Mus musculus (SchroederLabWSU/ecMMU1868-TPS): Pyrimidine catabolism
Organism: Mus musculus
93 reactions and 29 genes.

1. Cytosine deaminase (CSND), EC 3.5.4.1
   Cytosine + H2O + H+ + 0.915963 prot_standard => Ammonium + Uracil  (cytoplasm)

2. Dihydrouracil dehydrogenase (NADP) (reversible) (DURAD_REV), EC 1.3.1.2
   H+ + NADPH + 1.98885 prot_Q8BW32 + Uracil => 5,6-Dihydrouracil + NADP+  (cytoplasm)
   Genes: Dpyd

3. Dihydropyrimidinase (5,6-dihydrouracil) (DHPM1_EXP_1), EC 3.5.2.2
   5,6-Dihydrouracil + H2O + 2.44006 prot_F6ZLZ4 => N-Carbamoyl-Beta-Alaninate + H+  (cytoplasm)
   Genes: Dpys

4. B-ureidopropionase (UPPN), EC 3.5.1.6
   N-Carbamoyl-Beta-Alaninate + H2O + 2 H+ + 20.3412 prot_Q3UEK4 => Beta-Alanine + CO2 + Ammonium  (cytoplasm)
   Genes: Upb1

5. Dihydropyrimidinase (5,6-dihydrouracil) (DHPM1_EXP_2), EC 3.5.2.2
   5,6-Dihydrouracil + H2O + 6.2807 prot_Q3TAS8 => N-Carbamoyl-Beta-Alaninate + H+  (cytoplasm)
   Genes: Dpysl3

6. Dihydropyrimidinase (5,6-dihydrouracil) (DHPM1_EXP_3), EC 3.5.2.2
   5,6-Dihydrouracil + H2O + 91.4156 prot_A0AAQ4VMY7 => N-Carbamoyl-Beta-Alaninate + H+  (cytoplasm)
   Genes: Dpysl2

7. Dihydrouracil dehydrogenase (NADP) (DURAD), EC 1.3.1.2
   5,6-Dihydrouracil + NADP+ + 2.36334 prot_Q8BW32 => H+ + NADPH + Uracil  (cytoplasm)
   Genes: Dpyd

8. Pyrimidine-nucleoside phosphorylase (uracil) (reversible) (PYNP2r_REV_EXP_1), EC 2.4.2.2, 2.4.2.3
   0.0279137 prot_Q5SUC8 + Alpha-D-Ribose 1-Phosphate + Uracil => Orthophosphate + Uridine  (cytoplasm)
   Genes: Upp1

9. Pyrimidine-nucleoside phosphorylase (uracil) (PYNP2r_EXP_1), EC 2.4.2.2, 2.4.2.3
   Orthophosphate + 0.263742 prot_Q5SUC8 + Uridine => Alpha-D-Ribose 1-Phosphate + Uracil  (cytoplasm)
   Genes: Upp1

10. Pyrimidine-nucleoside phosphorylase (uracil) (reversible) (PYNP2r_REV_EXP_2), EC 2.4.2.2, 2.4.2.3
   0.0260425 prot_A0A2R8VHC9 + Alpha-D-Ribose 1-Phosphate + Uracil => Orthophosphate + Uridine  (cytoplasm)
   Genes: Upp2

11. Pyrimidine-nucleoside phosphorylase (uracil) (PYNP2r_EXP_2), EC 2.4.2.2, 2.4.2.3
   Orthophosphate + 0.246062 prot_A0A2R8VHC9 + Uridine => Alpha-D-Ribose 1-Phosphate + Uracil  (cytoplasm)
   Genes: Upp2

12. Dihydrouracil dehydrogenase (NAD) (DURADx), EC 1.3.1.1
   5,6-Dihydrouracil + NAD+ + 0.915963 prot_standard => H+ + NADH + Uracil  (cytoplasm)

13. DUTP diphosphatase (DUTPDP), EC 3.6.1.-, 3.6.1.23, 3.6.1.9
   Deoxyuridine-5'-Triphosphate + H2O + 0.915963 prot_standard => Deoxyuridine-5'-Monophosphate + H+ + Diphosphate  (cytoplasm)

14. DCMP deaminase (reversible) (DCMPDA_REV), EC 3.5.4.12
   Deoxyuridine-5'-Monophosphate + Ammonium + 0.00313254 prot_G3UYA2 => Deoxycytidylic Acid + H2O + H+  (cytoplasm)
   Genes: Dctd

15. DCMP deaminase (DCMPDA), EC 3.5.4.12
   Deoxycytidylic Acid + H2O + H+ + 0.00313254 prot_G3UYA2 => Deoxyuridine-5'-Monophosphate + Ammonium  (cytoplasm)
   Genes: Dctd

16. 5'-nucleotidase (dUMP) (NTD1_EXP_1), EC 3.1.3.5, 3.1.3.89
   Deoxyuridine-5'-Monophosphate + H2O + 5.34167 prot_Q9JM14 => Deoxyuridine + Orthophosphate  (cytoplasm)
   Genes: Nt5c

17. 5'-nucleotidase (dUMP) (NTD1_EXP_2), EC 3.1.3.5, 3.1.3.89
   Deoxyuridine-5'-Monophosphate + H2O + 1.3581 prot_A0A0N4SVS9 => Deoxyuridine + Orthophosphate  (cytoplasm)
   Genes: Nt5c3

18. 5'-nucleotidase (dCMP) (NTD3_EXP_1), EC 3.1.3.5, 3.1.3.89
   Deoxycytidylic Acid + H2O + 2.74626 prot_A0A1W2P6J4 => Deoxycytidine + Orthophosphate  (cytoplasm)
   Genes: Nt5c1b

19. Deoxycytidine kinase (ADADir), EC 2.7.1.145, 2.7.1.213, 2.7.1.74
   ATP + Deoxycytidine + 0.000107517 prot_Q80US6 => ADP + Deoxycytidylic Acid + H+  (cytoplasm)
   Genes: Dck

20. 5'-nucleotidase (dCMP) (NTD3_EXP_2), EC 3.1.3.5, 3.1.3.89
   Deoxycytidylic Acid + H2O + 28.7831 prot_Q9JM14 => Deoxycytidine + Orthophosphate  (cytoplasm)
   Genes: Nt5c

21. Deoxycytidine deaminase (DCYTD_EXP_1), EC 3.5.4.5
   Deoxycytidine + H2O + H+ + 382.92 prot_Q8R219 => Deoxyuridine + Ammonium  (cytoplasm)
   Genes: Cda

22. Deoxycytidine deaminase (DCYTD_EXP_2), EC 3.5.4.5
   Deoxycytidine + H2O + H+ + 4.1859 prot_E0CXQ9 => Deoxyuridine + Ammonium  (cytoplasm)
   Genes: Aicda

23. 5'-nucleotidase (dCMP) (NTD3_EXP_3), EC 3.1.3.5, 3.1.3.89
   Deoxycytidylic Acid + H2O + 0.11386 prot_P43081 => Deoxycytidine + Orthophosphate  (cytoplasm)
   Genes: Guca1a

24. 5'-nucleotidase (dCMP) (NTD3_EXP_4), EC 3.1.3.5, 3.1.3.89
   Deoxycytidylic Acid + H2O + 9.4162 prot_A3KFX0 => Deoxycytidine + Orthophosphate  (cytoplasm)
   Genes: Nt5c1a

25. 5'-nucleotidase (dCMP) (NTD3_EXP_5), EC 3.1.3.5, 3.1.3.89
   Deoxycytidylic Acid + H2O + 0.022587 prot_A0A0N4SVS9 => Deoxycytidine + Orthophosphate  (cytoplasm)
   Genes: Nt5c3

26. 5'-nucleotidase (dCMP) (NTD3_EXP_6), EC 3.1.3.5, 3.1.3.89
   Deoxycytidylic Acid + H2O + 14.7833 prot_Q61503 => Deoxycytidine + Orthophosphate  (cytoplasm)
   Genes: Nt5e

27. 5'-nucleotidase (UMP) (NTD2), EC 3.1.3.5
   H2O + 0.0313156 prot_A0A0N4SVS9 + Uridine-5'-Monophosphate => Orthophosphate + Uridine  (cytoplasm)
   Genes: Nt5c3

28. 5'-nucleotidase (UMP), lysosome (NTD2l_EXP_1), EC 3.1.3.5
   H2O [lysosome] + 0.0254192 prot_A0A5F8MPS7 [cytoplasm] + Uridine-5'-Monophosphate [lysosome] => Orthophosphate [lysosome] + Uridine [lysosome]
   Genes: Acp2

29. 5'-nucleotidase (UMP), lysosome (NTD2l_EXP_2), EC 3.1.3.5
   H2O [lysosome] + 10.1197 prot_Q8CE08 [cytoplasm] + Uridine-5'-Monophosphate [lysosome] => Orthophosphate [lysosome] + Uridine [lysosome]
   Genes: Acp3

30. 5'-nucleotidase (UMP), lysosome (NTD2l_EXP_3), EC 3.1.3.5
   H2O [lysosome] + 0.0244081 prot_Q8BP40 [cytoplasm] + Uridine-5'-Monophosphate [lysosome] => Orthophosphate [lysosome] + Uridine [lysosome]
   Genes: Acp6

31. 5'-nucleotidase (UMP), lysosome (NTD2l_EXP_4), EC 3.1.3.5
   H2O [lysosome] + 0.0188638 prot_Q05117 [cytoplasm] + Uridine-5'-Monophosphate [lysosome] => Orthophosphate [lysosome] + Uridine [lysosome]
   Genes: Acp5

32. 5'-nucleotidase (CMP) (NTD4_EXP_1), EC 3.1.3.5, 3.1.3.91
   Cytidine 5'-Monophosphate + H2O + 0.0186565 prot_A0A0N4SVS9 => Cytidine + Orthophosphate  (cytoplasm)
   Genes: Nt5c3

33. Cytidine deaminase (CYTD_EXP_1), EC 3.5.4.5
   Cytidine + H2O + H+ + 359.944 prot_Q8R219 => Ammonium + Uridine  (cytoplasm)
   Genes: Cda

34. Cytidine deaminase (CYTD_EXP_2), EC 3.5.4.5
   Cytidine + H2O + H+ + 1.47367 prot_E0CXQ9 => Ammonium + Uridine  (cytoplasm)
   Genes: Aicda

35. 5'-nucleotidase (CMP) (NTD4_EXP_2), EC 3.1.3.5, 3.1.3.91
   Cytidine 5'-Monophosphate + H2O + 0.295295 prot_A0A494BAN2 => Cytidine + Orthophosphate  (cytoplasm)
   Genes: Nt5c2

36. 5'-nucleotidase (CMP) (NTD4_EXP_3), EC 3.1.3.5, 3.1.3.91
   Cytidine 5'-Monophosphate + H2O + 9.4162 prot_A3KFX0 => Cytidine + Orthophosphate  (cytoplasm)
   Genes: Nt5c1a

37. 5'-nucleotidase (CMP) (NTD4_EXP_4), EC 3.1.3.5, 3.1.3.91
   Cytidine 5'-Monophosphate + H2O + 12.8046 prot_Q9JM14 => Cytidine + Orthophosphate  (cytoplasm)
   Genes: Nt5c

38. 5'-nucleotidase (CMP) (NTD4_EXP_5), EC 3.1.3.5, 3.1.3.91
   Cytidine 5'-Monophosphate + H2O + 14.7833 prot_Q61503 => Cytidine + Orthophosphate  (cytoplasm)
   Genes: Nt5e

39. 5'-nucleotidase (CMP) (NTD4_EXP_6), EC 3.1.3.5, 3.1.3.91
   Cytidine 5'-Monophosphate + H2O + 1.6975 prot_A0A1W2P6J4 => Cytidine + Orthophosphate  (cytoplasm)
   Genes: Nt5c1b

40. 5'-nucleotidase (CMP), lysosome (NTD4l_EXP_1), EC 3.1.3.5, 3.1.3.91
   Cytidine 5'-Monophosphate [lysosome] + H2O [lysosome] + 0.0254192 prot_A0A5F8MPS7 [cytoplasm] => Cytidine [lysosome] + Orthophosphate [lysosome]
   Genes: Acp2

41. 5'-nucleotidase (CMP), lysosome (NTD4l_EXP_2), EC 3.1.3.5, 3.1.3.91
   Cytidine 5'-Monophosphate [lysosome] + H2O [lysosome] + 10.1197 prot_Q8CE08 [cytoplasm] => Cytidine [lysosome] + Orthophosphate [lysosome]
   Genes: Acp3

42. 5'-nucleotidase (CMP), lysosome (NTD4l_EXP_3), EC 3.1.3.5, 3.1.3.91
   Cytidine 5'-Monophosphate [lysosome] + H2O [lysosome] + 0.0244081 prot_Q8BP40 [cytoplasm] => Cytidine [lysosome] + Orthophosphate [lysosome]
   Genes: Acp6

43. 5'-nucleotidase (CMP), lysosome (NTD4l_EXP_4), EC 3.1.3.5, 3.1.3.91
   Cytidine 5'-Monophosphate [lysosome] + H2O [lysosome] + 0.0188638 prot_Q05117 [cytoplasm] => Cytidine [lysosome] + Orthophosphate [lysosome]
   Genes: Acp5

44. 5'-nucleotidase (dTMP) (NTD5_EXP_1), EC 3.1.3.35, 3.1.3.5, 3.1.3.89
   Deoxythymidine-5'-Phosphate + H2O + 5.34167 prot_Q9JM14 => Orthophosphate + Thymidine  (cytoplasm)
   Genes: Nt5c

45. Thymidine phosphorylase (TMDPP), EC 2.4.2.2, 2.4.2.4
   Orthophosphate + 0.880454 prot_Q9D6E8 + Thymidine => 2-Deoxy-D-Ribose 1-Phosphate + Thymine  (cytoplasm)
   Genes: Tymp

46. 2-deoxy-D-ribose 1-phosphate phosphorylase (2DR1PP)
   2-Deoxy-D-Ribose 1-Phosphate + H2O + 0.915963 prot_standard => 2-Deoxy-D-Ribose + Orthophosphate  (cytoplasm)

47. Thymidine phosphorylase (reversible) (TMDPP_REV), EC 2.4.2.2, 2.4.2.4
   2-Deoxy-D-Ribose 1-Phosphate + 416.282 prot_Q9D6E8 + Thymine => Orthophosphate + Thymidine  (cytoplasm)
   Genes: Tymp

48. Dihydrothymin dehydrogenase (NADP) (reversible) (DURAD2_REV), EC 1.3.1.2
   H+ + NADPH + 3.03788 prot_Q8BW32 + Thymine => 5,6-Dihydrothymine + NADP+  (cytoplasm)
   Genes: Dpyd

49. Dihydropyrimidinase (dihydrothymine) (DHPM2), EC 3.5.2.2
   5,6-Dihydrothymine + H2O + 0.0139706 prot_F6ZLZ4 => 3-Ureidoisobutyrate + H+  (cytoplasm)
   Genes: Dpys

50. Beta-ureidopropionase (D-3-amino-isobutanoate forming) (BUP2)
   3-Ureidoisobutyrate + H2O + 2 H+ + 20.3412 prot_Q3UEK4 => D-3-Amino-Isobutanoate + CO2 + Ammonium  (cytoplasm)
   Genes: Upb1

51. Dihydrothymin dehydrogenase (NADP) (DURAD2), EC 1.3.1.2
   5,6-Dihydrothymine + NADP+ + 2.36334 prot_Q8BW32 => H+ + NADPH + Thymine  (cytoplasm)
   Genes: Dpyd

52. 5,6-Dihydrothymine:NAD+ oxidoreductase Pyrimidine metabolism EC:1.3.1.1 (r0330)
   H+ + NADH + 0.915963 prot_standard + Thymine => 5,6-Dihydrothymine + NAD+  (cytoplasm)

53. 5'-nucleotidase (dTMP) (NTD5_EXP_2), EC 3.1.3.35, 3.1.3.5, 3.1.3.89
   Deoxythymidine-5'-Phosphate + H2O + 2.07361 prot_A0A494BAN2 => Orthophosphate + Thymidine  (cytoplasm)
   Genes: Nt5c2

54. 5'-nucleotidase (dTMP) (NTD5_EXP_3), EC 3.1.3.35, 3.1.3.5, 3.1.3.89
   Deoxythymidine-5'-Phosphate + H2O + 9.4162 prot_A3KFX0 => Orthophosphate + Thymidine  (cytoplasm)
   Genes: Nt5c1a

55. 5'-nucleotidase (dTMP) (NTD5_EXP_4), EC 3.1.3.35, 3.1.3.5, 3.1.3.89
   Deoxythymidine-5'-Phosphate + H2O + 1.3581 prot_A0A0N4SVS9 => Orthophosphate + Thymidine  (cytoplasm)
   Genes: Nt5c3

56. 5'-nucleotidase (dTMP) (NTD5_EXP_5), EC 3.1.3.35, 3.1.3.5, 3.1.3.89
   Deoxythymidine-5'-Phosphate + H2O + 14.7833 prot_Q61503 => Orthophosphate + Thymidine  (cytoplasm)
   Genes: Nt5e

57. 5'-nucleotidase (dTMP) (NTD5_EXP_6), EC 3.1.3.35, 3.1.3.5, 3.1.3.89
   Deoxythymidine-5'-Phosphate + H2O + 8.00694 prot_A0A1W2P6J4 => Orthophosphate + Thymidine  (cytoplasm)
   Genes: Nt5c1b

58. 5'-nucleotidase (dTMP), lysosomal (NTD5l_EXP_1), EC 3.1.3.35, 3.1.3.5, 3.1.3.89
   Deoxythymidine-5'-Phosphate [lysosome] + H2O [lysosome] + 0.0254192 prot_A0A5F8MPS7 [cytoplasm] => Orthophosphate [lysosome] + Thymidine [lysosome]
   Genes: Acp2

59. 5'-nucleotidase (dTMP), lysosomal (NTD5l_EXP_2), EC 3.1.3.35, 3.1.3.5, 3.1.3.89
   Deoxythymidine-5'-Phosphate [lysosome] + H2O [lysosome] + 10.1197 prot_Q8CE08 [cytoplasm] => Orthophosphate [lysosome] + Thymidine [lysosome]
   Genes: Acp3

60. 5'-nucleotidase (dTMP), lysosomal (NTD5l_EXP_3), EC 3.1.3.35, 3.1.3.5, 3.1.3.89
   Deoxythymidine-5'-Phosphate [lysosome] + H2O [lysosome] + 0.0244081 prot_Q8BP40 [cytoplasm] => Orthophosphate [lysosome] + Thymidine [lysosome]
   Genes: Acp6

61. 5'-nucleotidase (dTMP), lysosomal (NTD5l_EXP_4), EC 3.1.3.35, 3.1.3.5, 3.1.3.89
   Deoxythymidine-5'-Phosphate [lysosome] + H2O [lysosome] + 0.0188638 prot_Q05117 [cytoplasm] => Orthophosphate [lysosome] + Thymidine [lysosome]
   Genes: Acp5

62. Uridine triphosphate pyrophosphohydrolase Pyrimidine metabolism EC:3.6.1.19 (r0166), EC 3.6.1.8, 3.6.1.9
   H2O [extracellular] + 0.0135468 prot_Q60I30 [cytoplasm] + Uridine-5'-TrIphosphate [extracellular] => H+ [extracellular] + Diphosphate [extracellular] + Uridine-5'-Monophosphate [extracellular]
   Genes: Itpa

63. 5,6-Dihydrothymine:NAD+ oxidoreductase Pyrimidine metabolism EC:1.3.1.1 (r0331)
   H+ [mitochondrion] + NADH [mitochondrion] + 0.915963 prot_standard [cytoplasm] + Thymine [mitochondrion] => 5,6-Dihydrothymine [mitochondrion] + NAD+ [mitochondrion]

64. D-3-Amino-isobutanoate:pyruvate aminotransferase, mitochondrial (D3AIBTm), EC 2.6.1.40
   D-3-Amino-Isobutanoate [mitochondrion] + 44.0185 prot_B7ZP16 [cytoplasm] + Pyruvate [mitochondrion] => 2-Methyl-3-Oxopropanoate [mitochondrion] + L-Alanine [mitochondrion]
   Genes: Agxt2

65. D-3-Amino-isobutanoate:pyruvate aminotransferase, mitochondrial (reversible) (D3AIBTm_REV), EC 2.6.1.40
   2-Methyl-3-Oxopropanoate [mitochondrion] + L-Alanine [mitochondrion] + 0.352148 prot_B7ZP16 [cytoplasm] => D-3-Amino-Isobutanoate [mitochondrion] + Pyruvate [mitochondrion]
   Genes: Agxt2

66. (R)-3-Amino-2-methylpropanoate:2-oxoglutarate aminotransferase EC:2.6.1.22 (r0483)
   D-3-Amino-Isobutanoate [mitochondrion] + 2-Oxoglutarate [mitochondrion] + 10.8399 prot_F6RN86 [cytoplasm] => 2-Methyl-3-Oxopropanoate [mitochondrion] + L-Glutamate [mitochondrion]
   Genes: Abat

67. (R)-3-Amino-2-methylpropanoate:2-oxoglutarate aminotransferase EC:2.6.1.22 (reversible) (r0483_REV)
   2-Methyl-3-Oxopropanoate [mitochondrion] + L-Glutamate [mitochondrion] + 1.86179 prot_F6RN86 [cytoplasm] => D-3-Amino-Isobutanoate [mitochondrion] + 2-Oxoglutarate [mitochondrion]
   Genes: Abat

68. CDP diphosphohydrolase Pyrimidine metabolism EC:3.6.1.5 (r0139_EXP_1), EC 3.6.1.6
   Cytidine-5'-DIphosphate [extracellular] + H2O [extracellular] + 0.00221415 prot_D6RFA9 [cytoplasm] => Cytidine 5'-Monophosphate [extracellular] + H+ [extracellular] + Orthophosphate [extracellular]
   Genes: Entpd1

69. CDP diphosphohydrolase Pyrimidine metabolism EC:3.6.1.5 (reversible) (r0139_REV_EXP_1), EC 3.6.1.6
   Cytidine 5'-Monophosphate [extracellular] + H+ [extracellular] + Orthophosphate [extracellular] + 0.00221415 prot_D6RFA9 [cytoplasm] => Cytidine-5'-DIphosphate [extracellular] + H2O [extracellular]
   Genes: Entpd1

70. CDP diphosphohydrolase Pyrimidine metabolism EC:3.6.1.5 (r0139_EXP_2), EC 3.6.1.6
   Cytidine-5'-DIphosphate [extracellular] + H2O [extracellular] + 0.0190517 prot_Q8BFW6 [cytoplasm] => Cytidine 5'-Monophosphate [extracellular] + H+ [extracellular] + Orthophosphate [extracellular]
   Genes: Entpd3

71. CDP diphosphohydrolase Pyrimidine metabolism EC:3.6.1.5 (reversible) (r0139_REV_EXP_2), EC 3.6.1.6
   Cytidine 5'-Monophosphate [extracellular] + H+ [extracellular] + Orthophosphate [extracellular] + 0.0190517 prot_Q8BFW6 [cytoplasm] => Cytidine-5'-DIphosphate [extracellular] + H2O [extracellular]
   Genes: Entpd3

72. CDP diphosphohydrolase Pyrimidine metabolism EC:3.6.1.5 (r0139_EXP_3), EC 3.6.1.6
   Cytidine-5'-DIphosphate [extracellular] + H2O [extracellular] + 3.03613 prot_A0A0A6YY80 [cytoplasm] => Cytidine 5'-Monophosphate [extracellular] + H+ [extracellular] + Orthophosphate [extracellular]
   Genes: Entpd8

73. CDP diphosphohydrolase Pyrimidine metabolism EC:3.6.1.5 (reversible) (r0139_REV_EXP_3), EC 3.6.1.6
   Cytidine 5'-Monophosphate [extracellular] + H+ [extracellular] + Orthophosphate [extracellular] + 2.78788 prot_A0A0A6YY80 [cytoplasm] => Cytidine-5'-DIphosphate [extracellular] + H2O [extracellular]
   Genes: Entpd8

74. CTP diphosphohydrolase Pyrimidine metabolism EC:3.6.1.5 (reversible) (r0149_REV_EXP_1), EC 3.6.1.15
   Cytidine-5'-DIphosphate [extracellular] + H+ [extracellular] + Orthophosphate [extracellular] + 0.00221415 prot_D6RFA9 [cytoplasm] => Cytidine-5'-Triphosphate [extracellular] + H2O [extracellular]
   Genes: Entpd1

75. CTP diphosphohydrolase Pyrimidine metabolism EC:3.6.1.5 (r0149_EXP_1), EC 3.6.1.15
   Cytidine-5'-Triphosphate [extracellular] + H2O [extracellular] + 0.00221415 prot_D6RFA9 [cytoplasm] => Cytidine-5'-DIphosphate [extracellular] + H+ [extracellular] + Orthophosphate [extracellular]
   Genes: Entpd1

76. CTP diphosphohydrolase Pyrimidine metabolism EC:3.6.1.5 (reversible) (r0149_REV_EXP_2), EC 3.6.1.15
   Cytidine-5'-DIphosphate [extracellular] + H+ [extracellular] + Orthophosphate [extracellular] + 0.0190517 prot_Q8BFW6 [cytoplasm] => Cytidine-5'-Triphosphate [extracellular] + H2O [extracellular]
   Genes: Entpd3

77. CTP diphosphohydrolase Pyrimidine metabolism EC:3.6.1.5 (r0149_EXP_2), EC 3.6.1.15
   Cytidine-5'-Triphosphate [extracellular] + H2O [extracellular] + 0.0190517 prot_Q8BFW6 [cytoplasm] => Cytidine-5'-DIphosphate [extracellular] + H+ [extracellular] + Orthophosphate [extracellular]
   Genes: Entpd3

78. CTP diphosphohydrolase Pyrimidine metabolism EC:3.6.1.5 (reversible) (r0149_REV_EXP_3), EC 3.6.1.15
   Cytidine-5'-DIphosphate [extracellular] + H+ [extracellular] + Orthophosphate [extracellular] + 3.03613 prot_A0A0A6YY80 [cytoplasm] => Cytidine-5'-Triphosphate [extracellular] + H2O [extracellular]
   Genes: Entpd8

79. CTP diphosphohydrolase Pyrimidine metabolism EC:3.6.1.5 (r0149_EXP_3), EC 3.6.1.15
   Cytidine-5'-Triphosphate [extracellular] + H2O [extracellular] + 2.99724 prot_A0A0A6YY80 [cytoplasm] => Cytidine-5'-DIphosphate [extracellular] + H+ [extracellular] + Orthophosphate [extracellular]
   Genes: Entpd8

80. 2-Deoxyguanosine 5-triphosphate pyrophosphohydrolase Purine metabolism EC:3.6.1.19 (r0410), EC 3.6.1.-, 3.6.1.9
   Deoxyguanosine-5'-Triphosphate [extracellular] + H2O [extracellular] + 0.0135468 prot_Q60I30 [cytoplasm] => Dgmp [extracellular] + H+ [extracellular] + Diphosphate [extracellular]
   Genes: Itpa

81. 2-Deoxyguanosine 5-triphosphate pyrophosphohydrolase Purine metabolism EC:3.6.1.19 (reversible) (r0410_REV), EC 3.6.1.-, 3.6.1.9
   Dgmp [extracellular] + H+ [extracellular] + Diphosphate [extracellular] + 0.0769937 prot_Q60I30 [cytoplasm] => Deoxyguanosine-5'-Triphosphate [extracellular] + H2O [extracellular]
   Genes: Itpa

82. DTDP diphosphohydrolase Pyrimidine metabolism EC:3.6.1.5 (r0494_EXP_1)
   Deoxythymidine-5'-Diphosphate [extracellular] + H2O [extracellular] + 0.00221415 prot_D6RFA9 [cytoplasm] => Deoxythymidine-5'-Phosphate [extracellular] + H+ [extracellular] + Orthophosphate [extracellular]
   Genes: Entpd1

83. DTDP diphosphohydrolase Pyrimidine metabolism EC:3.6.1.5 (reversible) (r0494_REV_EXP_1)
   Deoxythymidine-5'-Phosphate [extracellular] + H+ [extracellular] + Orthophosphate [extracellular] + 0.00221415 prot_D6RFA9 [cytoplasm] => Deoxythymidine-5'-Diphosphate [extracellular] + H2O [extracellular]
   Genes: Entpd1

84. DTDP diphosphohydrolase Pyrimidine metabolism EC:3.6.1.5 (r0494_EXP_2)
   Deoxythymidine-5'-Diphosphate [extracellular] + H2O [extracellular] + 0.0190517 prot_Q8BFW6 [cytoplasm] => Deoxythymidine-5'-Phosphate [extracellular] + H+ [extracellular] + Orthophosphate [extracellular]
   Genes: Entpd3

85. DTDP diphosphohydrolase Pyrimidine metabolism EC:3.6.1.5 (reversible) (r0494_REV_EXP_2)
   Deoxythymidine-5'-Phosphate [extracellular] + H+ [extracellular] + Orthophosphate [extracellular] + 0.0190517 prot_Q8BFW6 [cytoplasm] => Deoxythymidine-5'-Diphosphate [extracellular] + H2O [extracellular]
   Genes: Entpd3

86. DTDP diphosphohydrolase Pyrimidine metabolism EC:3.6.1.5 (r0494_EXP_3)
   Deoxythymidine-5'-Diphosphate [extracellular] + H2O [extracellular] + 0.00356428 prot_A0A0A6YY80 [cytoplasm] => Deoxythymidine-5'-Phosphate [extracellular] + H+ [extracellular] + Orthophosphate [extracellular]
   Genes: Entpd8

87. DTDP diphosphohydrolase Pyrimidine metabolism EC:3.6.1.5 (reversible) (r0494_REV_EXP_3)
   Deoxythymidine-5'-Phosphate [extracellular] + H+ [extracellular] + Orthophosphate [extracellular] + 0.00356428 prot_A0A0A6YY80 [cytoplasm] => Deoxythymidine-5'-Diphosphate [extracellular] + H2O [extracellular]
   Genes: Entpd8

88. DTTP nucleotidohydrolase Pyrimidine metabolism EC:3.6.1.39 (reversible) (r0497_REV_EXP_1), EC 3.6.1.5
   Deoxythymidine-5'-Diphosphate [extracellular] + H+ [extracellular] + Orthophosphate [extracellular] + 0.00221415 prot_D6RFA9 [cytoplasm] => Deoxythymidine-5'-Triphosphate [extracellular] + H2O [extracellular]
   Genes: Entpd1

89. DTTP nucleotidohydrolase Pyrimidine metabolism EC:3.6.1.39 (r0497_EXP_1), EC 3.6.1.5
   Deoxythymidine-5'-Triphosphate [extracellular] + H2O [extracellular] + 0.00221415 prot_D6RFA9 [cytoplasm] => Deoxythymidine-5'-Diphosphate [extracellular] + H+ [extracellular] + Orthophosphate [extracellular]
   Genes: Entpd1

90. DTTP nucleotidohydrolase Pyrimidine metabolism EC:3.6.1.39 (reversible) (r0497_REV_EXP_2), EC 3.6.1.5
   Deoxythymidine-5'-Diphosphate [extracellular] + H+ [extracellular] + Orthophosphate [extracellular] + 0.0190517 prot_Q8BFW6 [cytoplasm] => Deoxythymidine-5'-Triphosphate [extracellular] + H2O [extracellular]
   Genes: Entpd3

91. DTTP nucleotidohydrolase Pyrimidine metabolism EC:3.6.1.39 (r0497_EXP_2), EC 3.6.1.5
   Deoxythymidine-5'-Triphosphate [extracellular] + H2O [extracellular] + 0.0190517 prot_Q8BFW6 [cytoplasm] => Deoxythymidine-5'-Diphosphate [extracellular] + H+ [extracellular] + Orthophosphate [extracellular]
   Genes: Entpd3

92. DTTP nucleotidohydrolase Pyrimidine metabolism EC:3.6.1.39 (reversible) (r0497_REV_EXP_3), EC 3.6.1.5
   Deoxythymidine-5'-Diphosphate [extracellular] + H+ [extracellular] + Orthophosphate [extracellular] + 0.00356428 prot_A0A0A6YY80 [cytoplasm] => Deoxythymidine-5'-Triphosphate [extracellular] + H2O [extracellular]
   Genes: Entpd8

93. DTTP nucleotidohydrolase Pyrimidine metabolism EC:3.6.1.39 (r0497_EXP_3), EC 3.6.1.5
   Deoxythymidine-5'-Triphosphate [extracellular] + H2O [extracellular] + 3.77497 prot_A0A0A6YY80 [cytoplasm] => Deoxythymidine-5'-Diphosphate [extracellular] + H+ [extracellular] + Orthophosphate [extracellular]
   Genes: Entpd8